AGORA2 Escherichia coli KTE62: Nucleotide sugar metabolism
Organism: Escherichia coli KTE62
6 reactions and 21 genes.

- D-Glucose 1-phosphate + GTP + H+ → GDP-glucose + Diphosphate in the cytosol. GTP:alpha-D-glucose-1-phosphate guanylyltransferase, encoded by WP_000011611.1 or A1SW_RS04755 or WP_000030755.1 or A1SW_RS16525.
- CDP-3,6-dideoxy-D-glucose ⇌ CDP-3,6-dideoxy-D-mannose in the cytosol. CDP-3,6-dideoxy-D-glucose 2-epimerase, encoded by WP_000735124.1 or A1SW_RS04730 or WP_000723250.1 or WP_000866674.1 or A1SW_RS10585 or A1SW_RS00625.
- ADP + D-Glucose 1-phosphate + H+ ⇌ ADP alpha-D-glucoside(2-) + phosphate in the cytosol. ADP:glucose-1-phosphate adenylyltransferase, encoded by WP_001090357.1.
- dTTP + D-Glucose 1-phosphate + H+ → dTDP-glucose(2-) + Diphosphate in the cytosol. Glucose-1-Phosphate Thymidylyltransferase (EC 2.7.7.24), encoded by A1SW_RS10570 or WP_000857548.1 or A1SW_RS19255 or A1SW_RS00610.
- dTDP-glucose(2-) → dTDP-4-dehydro-6-deoxy-alpha-D-glucose(2-) + H2O in the cytosol. DTDPglucose 4, 6-Dehydratase (EC 4.2.1.46), encoded by A1SW_RS10560 or WP_001226621.1 or A1SW_RS00615 or WP_000699418.1.
- ATP + alpha-D-Ribose 5-phosphate ⇌ ADP + H+ + D-Ribose 1,5-bisphosphate in the cytosol. ATP:D-ribose-5-phosphate 1-phosphotransferase, encoded by A1SW_RS14270 or WP_000068076.1.

Genes: WP_000011611.1, A1SW_RS04755, WP_000030755.1, A1SW_RS16525, WP_000735124.1, A1SW_RS04730, WP_000723250.1, WP_000866674.1, A1SW_RS10585, A1SW_RS00625, WP_001090357.1, A1SW_RS10570, WP_000857548.1, A1SW_RS19255, A1SW_RS00610, A1SW_RS14270, WP_000068076.1, A1SW_RS10560, WP_001226621.1, A1SW_RS00615, WP_000699418.1